Drug metabolism in Streptococcus agalactiae MRI Z1 035
Subsystem of AGORA2 Streptococcus agalactiae MRI Z1 035, a genome-scale metabolic model of Streptococcus agalactiae MRI Z1 035, version 2.01. It holds 174 reactions and 3 genes.

reaction | equation | compartment | EC | gene rule | PMID
1HIBUP_S_GLCAASE: 1-hydroxy S-ibuprofen beta-glucuronidase | 1-hydroxy S-ibuprofen-glucuronide + H2O => 1-hydroxy S-ibuprofen + D-glucuronate + H+ | cytosol | - | 1154868.3.1558_56.peg | -
1HMDGLUC_GLCAASE: 1-OH-midazolam-glucuronide beta-glucuronidase | 1-OH-midazolam-glucuronide + H2O => 1-OH-midazolam + D-glucuronate | cytosol | - | 1154868.3.1558_56.peg | -
2HATVACIDGLUC_GLCAASE: 2-hydroxy-atorvastatin-acyl-glucuronide beta-glucuronidase | 2-hydroxy-atorvastatin-acyl-glucuronide + H2O => 2-hydroxy-atorvastatin-acid / ortho-hydroxy-atorvastatin acid + D-glucuronate + H+ | cytosol | - | 1154868.3.1558_56.peg | -
2HATVLACGLUC_GLCAASE: 2-hydroxy-atorvastatin-lactone-glucuronide beta-glucuronidase | 2-hydroxy-atorvastatin-lactone-glucuronide + H2O => 2-hydroxy-atorvastatin-lactone / ortho-hydroxy-atorvastatin lactone + D-glucuronate | cytosol | - | 1154868.3.1558_56.peg | -
2HIBUP_S_GLCAASE: 2-hydroxy-S-ibuprofen beta-glucuronidase | 2-hydroxy S-ibuprofen-glucuronide + H2O => 2-hydroxy-S-ibuprofen + D-glucuronate + H+ | cytosol | - | 1154868.3.1558_56.peg | -
2OH_CBZ_GLC_GLCAASE: 2-Hydroxy Carbamazepine Glucuronide beta-glucuronidase | 2-Hydroxy Carbamazepine Glucuronide + H2O => 2-Hydroxycarbamazepine + D-glucuronate | cytosol | - | 1154868.3.1558_56.peg | -
2OH_MTZ_GLC_GLCAASE: 2-Hydroxymetronidazole Glucuronide beta-glucuronidase | 2-Hydroxymetronidazole Glucuronide + H2O => 2-Hydroxymetronidazole + D-glucuronate | cytosol | - | 1154868.3.1558_56.peg | -
3HIBUP_S_GLCAASE: 3-hydroxy S-ibuprofen beta-glucuronidase | 3-hydroxy S-ibuprofen-glucuronide + H2O => 3-hydroxy S-ibuprofen + D-glucuronate + H+ | cytosol | - | 1154868.3.1558_56.peg | -
3OH_CBZ_GLC_GLCAASE: 3-Hydroxy Carbamazepine Glucuronide beta-glucuronidase | 3-Hydroxy Carbamazepine Glucuronide + H2O => 3-Hydroxycarbamazepine + D-glucuronate | cytosol | - | 1154868.3.1558_56.peg | -
3OH_DLOR_GLC_GLCAASE: 3-Hydroxydesloratadine Glucuronide beta-glucuronidase | 3-Hydroxydesloratadine Glucuronide + H2O => 3-Hydroxydesloratadine + D-glucuronate | cytosol | - | 1154868.3.1558_56.peg | -
3OH_MDEA_GLC_GLCAASE: 3-Hydroxy N-Desethylamiodarone Glucuronide (3-Hydroxy_MDEA_Glc) (M15) beta-glucuronidase | 3-Hydroxy N-Desethylamiodarone Glucuronide (3-Hydroxy_MDEA_Glc) (M15) + H2O => 3-Hydroxy N-Desethylamiodarone (3-Hydroxy_MDEA) (M8) + D-glucuronate | cytosol | - | 1154868.3.1558_56.peg | -
3OH_MXN_GLC_GLCAASE: 3-Hydroxymorphinan O-Glucuronide beta-glucuronidase | 3-Hydroxymorphinan O-Glucuronide + H2O => 3-Hydroxymorphinan + D-glucuronate | cytosol | - | 1154868.3.1558_56.peg | -
4DH_TPNO_1GLC_GLCAASE: 4-Dehydroxytempol 1-O-Glucuronide beta-glucuronidase | 4-Dehydroxytempol 1-O-Glucuronide + H2O => 4-Dehydroxytempol + D-glucuronate + H+ | cytosol | - | 1154868.3.1558_56.peg | -
4HMDGLUC_GLCAASE: 4-OH-midazolam-glucuronide beta-glucuronidase | 4-OH-midazolam-glucuronide + H2O => 4-OH-midazolam + D-glucuronate | cytosol | - | 1154868.3.1558_56.peg | -
4OH_DCF_GLC_GLCAASE: 4-Hydroxydiclofenac Glucuronide beta-glucuronidase | 4-Hydroxydiclofenac Glucuronide + H2O => 4-Hydroxydiclofenac + D-glucuronate + H+ | cytosol | - | 1154868.3.1558_56.peg | -
4OH_KP_GLC_GLCAASE: 4-Hydroxybenzyl Ketoprofen Glucuronide beta-glucuronidase | 4-Hydroxybenzyl Ketoprofen Glucuronide + H2O => 4-Hydroxybenzyl Ketoprofen + D-glucuronate + H+ | cytosol | - | 1154868.3.1558_56.peg | -
4OH_LEVOLE_GLC_GLCAASE: 4-Hydroxy Levamisole Glucuronide beta-glucuronidase | 4-Hydroxy Levamisole Glucuronide + H2O => 4-Hydroxy Levamisole (M1) + D-glucuronate | cytosol | - | 1154868.3.1558_56.peg | -
4OH_METH_GLC_GLCAASE: 4-Hydroxymethamphetamine Glucuronide beta-glucuronidase | 4-Hydroxymethamphetamine Glucuronide + H2O => 4-Hydroxymethamphetamine + D-glucuronate + H+ | cytosol | - | 1154868.3.1558_56.peg | -
4OH_PROPL_GLC_GLCAASE: 4-Hydroxypropranolol Glucuronide beta-glucuronidase | 4-Hydroxypropranolol Glucuronide + H2O => 4-Hydroxypropanolol + D-glucuronate | cytosol | - | 1154868.3.1558_56.peg | -
4OH_TRZ_GLC_GLCAASE: 4-Hydroxy Triazolam Glucuronide beta-glucuronidase | 4-Hydroxy Triazolam Glucuronide + H2O => 4-Hydroxytriazolam + D-glucuronate | cytosol | - | 1154868.3.1558_56.peg | -
4OH_VCZ_GLC_GLCAASE: 4-Hydroxyvoriconazole Glucuronide beta-glucuronidase | 4-Hydroxyvoriconazole Glucuronide + H2O => 4-Hydroxyvoriconazole + D-glucuronate + H+ | cytosol | - | 1154868.3.1558_56.peg | -
5OHFVSGLU_GLCAASE: 5-hydroxy-fluvastatin-glucuronide beta-glucuronidase | 5-hydroxy-fluvastatin-glucuronide + H2O => 5-hydroxy-fluvastatin + D-glucuronate | cytosol | - | 1154868.3.1558_56.peg | -
5OH_SULFP_GLC_GLCAASE: 5-Hydroxy-Sulfapyridine-O-Glucuronide beta-glucuronidase | 5-Hydroxy-Sulfapyridine-O-Glucuronide + H2O => 5-Hydroxy-Sulfapyridine + D-glucuronate + H+ | cytosol | - | 1154868.3.1558_56.peg | -
6BHGLZGLC_GLCAASE: 6-beta-OH-gliclazide-glucuronide beta-glucuronidase | 6-beta-OH-gliclazide-glucuronide + H2O => 6-beta-OH-gliclazide + D-glucuronate | cytosol | - | 1154868.3.1558_56.peg | -
6OHFVSGLU_GLCAASE: 6-hydroxy-fluvastatin-glucuronide beta-glucuronidase | 6-hydroxy-fluvastatin-glucuronide + H2O => 6-hydroxy-fluvastatin + D-glucuronate | cytosol | - | 1154868.3.1558_56.peg | -
7BHGLZ_GLCAASE: 7-beta-OH-gliclazide beta-glucuronidase | 7-beta-OH-gliclazide-glucuronide + H2O => 7-beta-OH-gliclazide + D-glucuronate | cytosol | - | 1154868.3.1558_56.peg | -
7OH_EFV_GLC_GLCAASE: 7-hydroxy-Efavirenz Glucuronide beta-glucuronidase | 7-hydroxy-Efavirenz Glucuronide + H2O => 7-hydroxy-Efavirenz + D-glucuronate + H+ | cytosol | - | 1154868.3.1558_56.peg | -
814DIOH_EFV_GLC_GLCAASE: 8 14-Dihydroxyefavirenz Glucuronide beta-glucuronidase | 8,14-Dihydroxyefavirenz Glucuronide + H2O => 8,14-Dihydroxyefavirenz + D-glucuronate + H+ | cytosol | - | 1154868.3.1558_56.peg | -
8OH_EFV_GLC_GLCAASE: 8-hydroxy-Efavirenz Glucuronide beta-glucuronidase | 8-hydroxy-Efavirenz Glucuronide + H2O => 8-hydroxy-Efavirenz + D-glucuronate + H+ | cytosol | - | 1154868.3.1558_56.peg | -
ACMPGLU_GLCAASE: Acetaminophen glucuronide beta-glucuronidase | Acetaminophen glucuronide + H2O => acetaminophen/ paracetamol + D-glucuronate | cytosol | - | 1154868.3.1558_56.peg | -
ACMP_GLC_GLCAASE: Acetaminophen Glucuronide beta-glucuronidase | Acetaminophen Glucuronide + H2O => acetaminophen/ paracetamol + D-glucuronate | cytosol | - | 1154868.3.1558_56.peg | -
AC_AMN_B_GLY_GLC_GLCAASE: Acetyl 4-Aminobenzoylglycine Glucuronide beta-glucuronidase | Acetyl 4-Aminobenzoylglycine Glucuronide + H2O => Acetyl 4-Aminobenzoylglycine + D-glucuronate | cytosol | - | 1154868.3.1558_56.peg | -
ALPZ_4OH_GLC_GLCAASE: 4-Hydroxyalprazolam Glucuronide beta-glucuronidase | 4-Hydroxyalprazolam Glucuronide + H2O => 4-Hydroxyalprazolam + D-glucuronate | cytosol | - | 1154868.3.1558_56.peg | -
ALPZ_AOH_GLC_GLCAASE: Alpha-Hydroxyalprazolam Glucuronide beta-glucuronidase | Alpha-Hydroxyalprazolam Glucuronide + H2O => Alpha-Hydroxyalprazolam + D-glucuronate | cytosol | - | 1154868.3.1558_56.peg | -
AM14_GLC_GLCAASE: Desmethylalfentanil Glucuronide (AM14 Glucuronide) beta-glucuronidase | Desmethylalfentanil Glucuronide (AM14 Glucuronide) + H2O => Desmethylalfentanil (AM14) + D-glucuronate + H+ | cytosol | - | 1154868.3.1558_56.peg | -
AM1CGLC_GLCAASE: AM1c-glucuronide (cyclosporine) beta-glucuronidase | AM1c-glucuronide (cyclosporine) + H2O => AM1c (cyclosporine) + D-glucuronate | cytosol | - | 1154868.3.1558_56.peg | -
AM5_GLC_GLCAASE: N-(4-Hydroxyphenyl)Propanamide Glucuronide (AM5 Glucuronide) beta-glucuronidase | N-(4-Hydroxyphenyl)Propanamide Glucuronide (AM5 Glucuronide) + H2O => N-(4-Hydroxyphenyl)Propanamide (AM5) + D-glucuronate + H+ | cytosol | - | 1154868.3.1558_56.peg | -
AM6_GLC_GLCAASE: Desmethylnoralfentanil Glucuronide (AM6 Glucuronide) beta-glucuronidase | Desmethylnoralfentanil Glucuronide (AM6 Glucuronide) + H2O => Desmethylnoralfentanil (AM6) + D-glucuronate + H+ | cytosol | - | 1154868.3.1558_56.peg | -
AMIO_C_GLC_GLCAASE: Carboxylamiodarone Glucuronide (M19) beta-glucuronidase | Carboxylamiodarone Glucuronide (M19) + H2O => Carboxylamiodarone (M12) + D-glucuronate + H+ | cytosol | - | 1154868.3.1558_56.peg | -
AMIO_GLC_GLCAASE: Amiodarone Glucuronide (M16) beta-glucuronidase | Amiodarone Glucuronide (M16) + H2O => Amiodarone + D-glucuronate + H+ | cytosol | - | 1154868.3.1558_56.peg | -
AMNTD_M6_GLC_GLCAASE: Amantadine M6 Glucuronide beta-glucuronidase | Amantadine M6 Glucuronide + H2O => Oxidation Product Of M3 M6 + D-glucuronate | cytosol | - | 1154868.3.1558_56.peg | -
AMN_B_GLY_GLC_GLCAASE: 4-Aminobenzoylglycine Glucuronide beta-glucuronidase | 4-Aminobenzoylglycine Glucuronide + H2O => 4-Aminobenzoylglycine + D-glucuronate | cytosol | - | 1154868.3.1558_56.peg | -
ATVACYLGLUC_GLCAASE: atorvastatin-acyl-glucuronide / G2 beta-glucuronidase | atorvastatin-acyl-glucuronide / G2 => atorvastatin-lactone + D-glucuronate | cytosol | - | 1154868.3.1558_56.peg | -
ATVETHGLUC_GLCAASE: atorvastatin-ether-glucuronide -G1 beta-glucuronidase | atorvastatin-ether-glucuronide -G1 + 2 H2O => atorvastatin-acid + 2 D-glucuronate | cytosol | - | 1154868.3.1558_56.peg | -
ATVLACGLUC_GLCAASE: atorvastatin-lactone-ether-glucuronide / G3 beta-glucuronidase | atorvastatin-lactone-ether-glucuronide / G3 + H2O => atorvastatin-lactone + D-glucuronate | cytosol | - | 1154868.3.1558_56.peg | -
BHPM_GLC_GLCAASE: Bis-(P-Hydroxy-Phenyl)-Pyridyl-2-Methane Glucuronide beta-glucuronidase | Bis-(P-Hydroxy-Phenyl)-Pyridyl-2-Methane Glucuronide + H2O => (Bis-(P-Hydroxyphenyl)-Pyridyl-2-Methane + D-glucuronate + H+ | cytosol | - | 1154868.3.1558_56.peg | -
BILR_M10_GLCAASE: BILR M10 beta-glucuronidase | BILR M10 + H2O => BILR 355 + D-glucuronate + H+ | cytosol | - | 1154868.3.1558_56.peg | -
BILR_M12_GLCAASE: BILR M12 beta-glucuronidase | BILR M12 + H2O => BILR M7 + D-glucuronate + H+ | cytosol | - | 1154868.3.1558_56.peg | -
BILR_M15_GLCAASE: BILR M15 beta-glucuronidase | BILR M15 + H2O => BILR M14 + D-glucuronate + H+ | cytosol | - | 1154868.3.1558_56.peg | -
BILR_M16_GLCAASE: BILR M16 beta-glucuronidase | BILR M16 + H2O => BILR 355 + D-glucuronate + H+ | cytosol | - | 1154868.3.1558_56.peg | -
BSN_GLC_GLCAASE: Bosentan Glucuronide beta-glucuronidase | Bosentan Glucuronide + H2O => Bosentan + D-glucuronate + H+ | cytosol | - | 1154868.3.1558_56.peg | -
BZ_GLC_GLCAASE: Benzoic Acid Glucuronide beta-glucuronidase | Benzoic Acid Glucuronide + H2O => benzoate + D-glucuronate + H+ | cytosol | - | 1154868.3.1558_56.peg | -
CARIBUP_S_GLCAASE: S-carboxy ibuprofen beta-glucuronidase | S-carboxy ibuprofen glucuronide + H2O => S-carboxy ibuprofen + D-glucuronate + H+ | cytosol | - | 1154868.3.1558_56.peg | -
CBZ_GLC_GLCAASE: Carbamazepine Glucuronide beta-glucuronidase | Carbamazepine Glucuronide + H2O => Carbamazepine + D-glucuronate | cytosol | - | 1154868.3.1558_56.peg | -
CD6168_GLC_GLCAASE: CD6168 Glucuronide beta-glucuronidase | CD6168 Glucuronide + H2O => CD6168 + D-glucuronate + 2 H+ | cytosol | - | 1154868.3.1558_56.peg | -
CHLPHNCL_GLC_GLCAASE: Chloramphenicol 3-Glucuronide beta-glucuronidase | Chloramphenicol 3-Glucuronide + H2O => Chloramphenicol + D-glucuronate | cytosol | - | 1154868.3.1558_56.peg | -
CAP_NR: Chloramphenicol Microbiota nitroreduction | Chloramphenicol + H+ + NADPH <=> H2O + NADP+ + Nitrosochloramphenicol | cytosol | - | 1154868.3.807.peg | -
CLCXB_C_GLC_GLCAASE: Carboxycelecoxib Glucuronide beta-glucuronidase | Carboxycelecoxib Glucuronide + H2O => Carboxycelecoxib + D-glucuronate + H+ | cytosol | - | 1154868.3.1558_56.peg | -
CLCXB_GLC_GLCAASE: Celecoxib Glucuronide beta-glucuronidase | Celecoxib Glucuronide + H2O => Celecoxib + D-glucuronate | cytosol | - | 1154868.3.1558_56.peg | -
CLOBI_GLC_GLCAASE: Clopidogrel Acyl-Beta-D-Glucuronide beta-glucuronidase | Clopidogrel Acyl-Beta-D-Glucuronide + H2O => Clopidogrel Carboxylic Acid + D-glucuronate | cytosol | - | 1154868.3.1558_56.peg | -
CVM1GLUC_GLCAASE: cerivastatin-M1-glucuronide beta-glucuronidase | cerivastatin-M1-glucuronide + H2O => cerivastatin-M1 + D-glucuronate | cytosol | - | 1154868.3.1558_56.peg | -
CVM23GLUC_GLCAASE: cerivastatin-M23-glucuronide beta-glucuronidase | cerivastatin-M23-glucuronide + H2O => cerivastatin-M23 + D-glucuronate | cytosol | - | 1154868.3.1558_56.peg | -
CZP_NR: Clonazepam Microbiota nitroreduction | Clonazepam + 3 H+ + 3 NADPH <=> 7-Aminoclonazepam + 2 H2O + 3 NADP+ | cytosol | - | 1154868.3.807.peg | -
DAA_GLC_GLCAASE: Deaminated Amiodarone Glucuronide (M14) beta-glucuronidase | Deaminated Amiodarone Glucuronide (M14) + H2O => Deaminated Amiodarone (M5) + D-glucuronate | cytosol | - | 1154868.3.1558_56.peg | -
DCF_GLC_GLCAASE: Diclofenac Acyl Glucuronide beta-glucuronidase | Diclofenac Acyl Glucuronide + H2O => Diclofenac + D-glucuronate + H+ | cytosol | - | 1154868.3.1558_56.peg | -
DDEA_GLC_GLCAASE: Di-N-Desethylamiodarone Glucuronide Conjugate (DDEA_Glc) beta-glucuronidase | Di-N-Desethylamiodarone Glucuronide Conjugate (DDEA_Glc) + H2O => Di-N-Desethylamiodarone (DDEA) + D-glucuronate | cytosol | - | 1154868.3.1558_56.peg | -
DES_ASTZL_GLC_GLCAASE: Desmethylastemozole Glucuronide beta-glucuronidase | Desmethylastemozole Glucuronide + H2O => Desmethylastemizole + D-glucuronate | cytosol | - | 1154868.3.1558_56.peg | -
DFDCYTDD: Cytidine Deaminase (Gemcitabine) | Gemcitabine + H2O + H+ => 2,2-Difluorodeoxyuridine + Ammonium | cytosol | - | 1154868.3.1781.peg | -
DIGOXIN_GLC_GLCAASE: Digoxin 16-Glucuronide beta-glucuronidase | Digoxin 16-Glucuronide + H2O => Digoxin + D-glucuronate + H+ | cytosol | - | 1154868.3.1558_56.peg | -
DLB_GLC_GLCAASE: Deleobuvir Glucuronide beta-glucuronidase | Deleobuvir Glucuronide + H2O => Deleobuvir + D-glucuronate + 2 H+ | cytosol | - | 1154868.3.1558_56.peg | -
DNPZ_M11_GLCAASE: Donepezil Metabolite M11 beta-glucuronidase | Donepezil Metabolite M11 + H2O => 6-O-Desmethyldonepezil + D-glucuronate | cytosol | - | 1154868.3.1558_56.peg | -
DNPZ_M12_GLCAASE: Donepezil Metabolite M12 beta-glucuronidase | Donepezil Metabolite M12 + H2O => 5-O-Desmethyl Donepezil + D-glucuronate | cytosol | - | 1154868.3.1558_56.peg | -
DNPZ_M13_GLCAASE: Donepezil Metabolite M13 beta-glucuronidase | Donepezil Metabolite M13 + H2O => Donepezil Metabolite M9 + D-glucuronate | cytosol | - | 1154868.3.1558_56.peg | -
DNPZ_M14_GLCAASE: Donepezil Metabolite M14 beta-glucuronidase | Donepezil Metabolite M14 + H2O => Donepezil Metabolite M9 + D-glucuronate | cytosol | - | 1154868.3.1558_56.peg | -
DOH_ETR_GLC_GLCAASE: Etravarine Dihydroxylated Glucuronide beta-glucuronidase | Etravarine Dihydroxylated Glucuronide + H2O => Etravarine Dihydroxylated (M4, M5, M6) + D-glucuronate + H+ | cytosol | - | 1154868.3.1558_56.peg | -
DOH_VCZ_GLC_GLCAASE: Dihydroxyvoriconazole Glucuronide beta-glucuronidase | Dihydroxyvoriconazole Glucuronide + H2O => Dihydroxyvoriconazole + D-glucuronate + H+ | cytosol | - | 1154868.3.1558_56.peg | -
DXO_GLC_GLCAASE: Dextrorphan O-Glucuronide beta-glucuronidase | Dextrorphan O-Glucuronide + H2O => Dextrorphan + D-glucuronate + H+ | cytosol | - | 1154868.3.1558_56.peg | -
EFV_GLC_GLCAASE: Efavirenz Glucuronide beta-glucuronidase | Efavirenz Glucuronide + H2O => Efavirenz + D-glucuronate + H+ | cytosol | - | 1154868.3.1558_56.peg | -
ELTR_GLC_GLCAASE: Eltrombopag Glucuronide (M2) beta-glucuronidase | Eltrombopag Glucuronide (M2) + H2O => Eltrombopag + D-glucuronate + H+ | cytosol | - | 1154868.3.1558_56.peg | -
ELTR_M4_GLCAASE: Eltrombopag M4 (Glucuronide Conjugate) beta-glucuronidase | Eltrombopag M4 (Glucuronide Conjugate) + H2O => D-glucuronate + H+ + Sb_Y (Intermediate Of M4) | cytosol | - | 1154868.3.1558_56.peg | -
ESTRADIOLGLC_GLCAASE: Estradiol-17-glucuronide beta-glucuronidase | 17beta-estradiol 3-glucosiduronic acid + H2O => Estradiol c + D-glucuronate + H+ | cytosol | - | 1154868.3.1558_56.peg | -
ESTRIOLGLC_GLCAASE: Estriol-16-glucuronide beta-glucuronidase | 16-Glucuronide-estriol + H2O => Estriol c + D-glucuronate + H+ | cytosol | - | 1154868.3.1558_56.peg | -
ESTRONEGLC_GLCAASE: Estrone-3-glucuronide beta-glucuronidase | estrone 3-glucosiduronic acid + H2O => Estrone cytosol + D-glucuronate + H+ | cytosol | - | 1154868.3.1558_56.peg | -
EZTMB_GLC_GLCAASE: Ezetimibe Glucuronide beta-glucuronidase | Ezetimibe Glucuronide + H2O => Ezetimibe + D-glucuronate | cytosol | - | 1154868.3.1558_56.peg | -
FVSGLUC_GLCAASE: fluvstatin-glucuronide beta-glucuronidase | fluvstatin-glucuronide + H2O => fluvastatin + D-glucuronate | cytosol | - | 1154868.3.1558_56.peg | -
FVSTETGLU_GLCAASE: des-isopropyl-dihydro-fluvastatin-tetranor-glucuronide beta-glucuronidase | des-isopropyl-dihydro-fluvastatin-tetranor-glucuronide + H2O => des-isopropyl-dihydro-fluvastatin-tetranor + D-glucuronate | cytosol | - | 1154868.3.1558_56.peg | -
GLTMN_GLC_GLCAASE: Galantamine Glucuronide beta-glucuronidase | Galantamine Glucuronide + H2O => D-glucuronate + Galantamine | cytosol | - | 1154868.3.1558_56.peg | -
GMFL_GLC_GLCAASE: Gemfibrozil 1-O-Beta-Glucuronide beta-glucuronidase | Gemfibrozil 1-O-Beta-Glucuronide + H2O => D-glucuronate + Gemfibrozil + H+ | cytosol | - | 1154868.3.1558_56.peg | -
GMFL_MIII_GLC_GLCAASE: M3 Glucuronide beta-glucuronidase | M3 Glucuronide + H2O => D-glucuronate + Gemfibrozil M3 (Benzoic Acid Metabolite) + H+ | cytosol | - | 1154868.3.1558_56.peg | -
GMFL_MII_GLC_GLCAASE: M2 Glucuronide beta-glucuronidase | M2 Glucuronide + H2O => D-glucuronate + Gemfibrozil M2 (Benzyl Alcohol Metabolite) + H+ | cytosol | - | 1154868.3.1558_56.peg | -
GMFL_MI_GLC_GLCAASE: M1 Glucuronide beta-glucuronidase | M1 Glucuronide + H2O => D-glucuronate + Gemfibrozil M1 (4-Ring Hydroxylated Metabolite) + H+ | cytosol | - | 1154868.3.1558_56.peg | -
GTACMP_GLCAASE: glucuronide-thiomethyl-acetaminophen conjugate beta-glucuronidase | glucuronide-thiomethyl-acetaminophen conjugate + H2O => D-glucuronate + thiomethyl-conjugate-acetaminophen | cytosol | - | 1154868.3.1558_56.peg | -
HST_37_DIGLC_GLCAASE: Hesperetin 3 7-Diglucuronide beta-glucuronidase | H2O + Hesperetin 3,7-Diglucuronide => D-glucuronate + Hesperetin 7-O-Glucuronide (Aglycone Of Hesperidin) | cytosol | - | 1154868.3.1558_56.peg | -
HST_7_GLC_GLCAASE: Hesperetin 7-O-Glucuronide (Aglycone Of Hesperidin) beta-glucuronidase | H2O + Hesperetin 7-O-Glucuronide (Aglycone Of Hesperidin) => D-glucuronate + Hesperetin | cytosol | - | 1154868.3.1558_56.peg | -
HST_37_DIGLC_GLCAASE2: Hesperetin 3 7-Diglucuronide beta-glucuronidase | H2O + Hesperetin 3,7-Diglucuronide => D-glucuronate + Hesperetin 3-O-Glucuronide (Aglycone Of Hesperidin) | cytosol | - | 1154868.3.1558_56.peg | -
HST_3_GLC_GLCAASE: Hesperetin 3-O-Glucuronide (Aglycone Of Hesperidin) beta-glucuronidase | H2O + Hesperetin 3-O-Glucuronide (Aglycone Of Hesperidin) => D-glucuronate + Hesperetin | cytosol | - | 1154868.3.1558_56.peg | -
HST_3GLC_7S_GLCAASE: Hesperetin 3-O-Glucuronide 7-Sulfate beta-glucuronidase | H2O + Hesperetin 3-O-Glucuronide 7-Sulfate => D-glucuronate + H+ + Hesperetin 7-O-Sulfate | cytosol | - | 1154868.3.1558_56.peg | -
HST_7GLC_3S_GLCAASE: Hesperetin 7-O-Glucuronide 3-Sulfate beta-glucuronidase | H2O + Hesperetin 7-O-Glucuronide 3-Sulfate => D-glucuronate + H+ + Hesperetin 3-O-Sulfate | cytosol | - | 1154868.3.1558_56.peg | -
IBUPGLUC_GLCAASE: ibuprofen acyl glucuronide beta-glucuronidase | H2O + ibuprofen acyl glucuronide => D-glucuronate + H+ + ibuprofen-S | cytosol | - | 1154868.3.1558_56.peg | -
IMN_GLC_GLCAASE: Indomethacin Glucuronide beta-glucuronidase | H2O + Indomethacin Glucuronide => D-glucuronate + H+ + Indomethacin | cytosol | - | 1154868.3.1558_56.peg | -
INV_M1_GLCAASE: Indanyl Glucuronide M1 beta-glucuronidase | H2O + Indanyl Glucuronide M1 => D-glucuronate + H+ + Indinavir | cytosol | - | 1154868.3.1558_56.peg | -
ISOSORBIDE_5MN_GLC_GLCAASE: Isosorbide 5-Mononitrate 2-Beta-D-Glucuronide beta-glucuronidase | H2O + Isosorbide 5-Mononitrate 2-Beta-D-Glucuronide => D-glucuronate + Isosorbide 5-Mononitrate | cytosol | - | 1154868.3.1558_56.peg | -
KPROFEN_GLC_GLCAASE: Ketoprofen Glucuronide beta-glucuronidase | H2O + Ketoprofen Glucuronide => D-glucuronate + H+ + Ketoprofen (2-(3-Benzoylphenyl)Propionic Acid) | cytosol | - | 1154868.3.1558_56.peg | -
LSTN1GLUC_GLCAASE: Losartan-N1-glucuronide beta-glucuronidase | H2O + Losartan-N1-glucuronide => D-glucuronate + H+ + Losartan | cytosol | - | 1154868.3.1558_56.peg | -
LSTNM4_GLCAASE: Losartan-M4 (glucuronide derivative) beta-glucuronidase | H2O + Losartan-M4 (glucuronide derivative) => D-glucuronate + H+ + Losartan-E3174/ losartan-M6 | cytosol | - | 1154868.3.1558_56.peg | -
LSTNM7_GLCAASE: Losartan-N2-glucuronide / Losartan-M7 beta-glucuronidase | H2O + Losartan-N2-glucuronide / Losartan-M7 => D-glucuronate + H+ + Losartan | cytosol | - | 1154868.3.1558_56.peg | -
MDZGLC_GLCAASE: Midazolam-glucuronide beta-glucuronidase | H2O + Midazolam-Glucuronide => D-glucuronate + H+ + Midazolam | cytosol | - | 1154868.3.1558_56.peg | -
MDZ_GLC_GLCAASE: Midazolam Glucuronide beta-glucuronidase | H2O + Midazolam Glucuronide => D-glucuronate + Midazolam | cytosol | - | 1154868.3.1558_56.peg | -
MISO_GLC_GLCAASE: Misonidazole Glucuronide beta-glucuronidase | H2O + Misonidazole Glucuronide => D-glucuronate + Misonidazole | cytosol | - | 1154868.3.1558_56.peg | -
MRPHN_3GLC_GLCAASE: Morphine 3-Glucuronide beta-glucuronidase | H2O + Morphine 3-Glucuronide => D-glucuronate + H+ + Morphine | cytosol | - | 1154868.3.1558_56.peg | -
MRPHN_6GLC_GLCAASE: Morphine 6-Glucuronide beta-glucuronidase | H2O + Morphine 6-Glucuronide => D-glucuronate + H+ + Morphine | cytosol | - | 1154868.3.1558_56.peg | -
MTZ_GLC_GLCAASE: Metronidazole Beta-D-Glucuronide beta-glucuronidase | H2O + Metronidazole Beta-D-Glucuronide => D-glucuronate + Metronidazole | cytosol | - | 1154868.3.1558_56.peg | -
NSLDP_M5_GLC_GLCAASE: Nisoldipine (M5) Glucuronide beta-glucuronidase | H2O + Nisoldipine (M5) Glucuronide => D-glucuronate + H+ + Nisoldipine (M5) | cytosol | - | 1154868.3.1558_56.peg | -
NVERP_GLC_GLCAASE: Norverapamil Glucuronide beta-glucuronidase | H2O + H+ + Norverapamil Glucuronide => D-glucuronate + Norverapamil | cytosol | - | 1154868.3.1558_56.peg | -
NZP_NR: Nitrazepam Microbiota nitroreduction | 3 H+ + 3 NADPH + Nitrazepam, Benzalin, Neozepam <=> 7-Amino Nitrozepam + 2 H2O + 3 NADP+ | cytosol | - | 1154868.3.807.peg | -
N_OH_PHTN_GLC_GLCAASE: N-Hydroxylated Phenacetin Glucuronide beta-glucuronidase | N-Hydroxylated Phenacetin Glucuronide + H2O => N-Hydroxylated Phenacetin + D-glucuronate | cytosol | - | 1154868.3.1558_56.peg | -
ODSM_EGLTMN_GLC_GLCAASE: O-Desmethylepigalantamine Glucuronide beta-glucuronidase | H2O + O-Desmethylepigalantamine Glucuronide => D-glucuronate + O-Desmethylepigalantamine | cytosol | - | 1154868.3.1558_56.peg | -
ODSM_GLTMN_GLC_GLCAASE: O-Desmethylgalantamine Glucuronide beta-glucuronidase | H2O + O-Desmethylgalantamine Glucuronide => D-glucuronate + O-Desmethylgalantamine | cytosol | - | 1154868.3.1558_56.peg | -
OH_ETR_GLC_GLCAASE: Etravarine Monohydroxylated Glucuronide (M7) beta-glucuronidase | H2O + Etravarine Monohydroxylated Glucuronide (M7) => D-glucuronate + H+ + Etravarine Monohydroxylated (M1, M2, M3) | cytosol | - | 1154868.3.1558_56.peg | -
OH_PBL_GLC_GLCAASE: Phenobarbital O-Glucuronide beta-glucuronidase | H2O + Phenobarbital O-Glucuronide => D-glucuronate + P-Hydroxyphenobarbital | cytosol | - | 1154868.3.1558_56.peg | -
PHPPA_GLC_GLCAASE: 3-(3-Hydroxyphenyl)Propionate Glucuronide beta-glucuronidase | H2O + 3-(3-Hydroxyphenyl)Propionate Glucuronide => D-glucuronate + p-hydroxyphenylpropionic acid | cytosol | - | 1154868.3.1558_56.peg | -
PHTN_GLC_GLCAASE: Phenacetin Glucuronide beta-glucuronidase | H2O + Phenacetin Glucuronide => N-Hydroxylated Phenacetin + D-glucuronate | cytosol | - | 1154868.3.1558_56.peg | -
PROB_GLC_GLCAASE: Probenecid Acyl Beta-D-Glucuronide beta-glucuronidase | H2O + Probenecid Acyl Beta-D-Glucuronide => D-glucuronate + H+ + Probenecid | cytosol | - | 1154868.3.1558_56.peg | -
PRONT_GLC_GLCAASE: Prontosil Glucuronide beta-glucuronidase | H2O + Prontosil Glucuronide => D-glucuronate + Prontosil | cytosol | - | 1154868.3.1558_56.peg | -
PROPL_GLC_GLCAASE: Propranolol Glucuronide beta-glucuronidase | H2O + Propranolol Glucuronide => D-glucuronate + Propranolol | cytosol | - | 1154868.3.1558_56.peg | -
PRX_MII_GLC_GLCAASE: Paroxetine Mii Glucuronide beta-glucuronidase | H2O + Paroxetine Mii Glucuronide => D-glucuronate + H+ + Paroxetine Mii | cytosol | - | 1154868.3.1558_56.peg | -
PRX_MI_GLC_GLCAASE: Paroxetine Mi Glucuronide beta-glucuronidase | H2O + Paroxetine Mi Glucuronide => D-glucuronate + H+ + Paroxetine Mi | cytosol | - | 1154868.3.1558_56.peg | -
PTVSTGLUC_GLCAASE: pitavastatin-glucuronide beta-glucuronidase | 2 H2O + pitavastatin-glucuronide => 2 D-glucuronate + 2 H+ + pitavastatin | cytosol | - | 1154868.3.1558_56.peg | -
PVSGLUC_GLCAASE: pravastatin glucuronide beta-glucuronidase | H2O + pravastatin glucuronide => D-glucuronate + pravastatin | cytosol | - | 1154868.3.1558_56.peg | -
R406_GLC_GLCAASE: Lactam N-Glucuronide Of R406 beta-glucuronidase | H2O + Lactam N-Glucuronide Of R406 => D-glucuronate + H+ + R406 | cytosol | - | 1154868.3.1558_56.peg | -
R529_GLC_GLCAASE: Glucuronide R529 beta-glucuronidase | H2O + Glucuronide R529 => D-glucuronate + H+ + R529 | cytosol | - | 1154868.3.1558_56.peg | -
REGFNB_GLC_GLCAASE: Regorafenib-glucuronide beta-glucuronidase | H2O + regorafenib-N-ß-glucuronide => D-glucuronate + H+ + Regorafenib | cytosol | - | 1154868.3.1558_56.peg | -
REP_GLC_GLCAASE: Repaglinide Acyl-Beta-D-Glucuronide beta-glucuronidase | H2O + Repaglinide Acyl-Beta-D-Glucuronide => D-glucuronate + H+ + Repaglinide | cytosol | - | 1154868.3.1558_56.peg | -
RPN_104557_CB_GLC_GLCAASE: SKF 104557 Carbamyl Glucuronide beta-glucuronidase | H2O + SKF 104557 Carbamyl Glucuronide => CO2 + D-glucuronate + H+ + SKF 104557 (N-Despropyl Ropinirole) | cytosol | - | 1154868.3.1558_56.peg | -
RPN_96990_GLC_GLCAASE: SKF 96990 Glucuronide beta-glucuronidase | H2O + SKF 96990 Glucuronide => D-glucuronate + SKF 96990 | cytosol | - | 1154868.3.1558_56.peg | -
RPN_OH_GLC_GLCAASE: SKF 89124 Glucuronide beta-glucuronidase | H2O + SKF 89124 Glucuronide => D-glucuronate + Hydroxy Ropinirole | cytosol | - | 1154868.3.1558_56.peg | -
RSVGLUC_GLCAASE: rosuvastatin-glucuronide beta-glucuronidase | 2 H2O + rosuvastatin-glucuronide => 2 D-glucuronate + 2 H+ + rosuvastatin | cytosol | - | 1154868.3.1558_56.peg | -
R_6OH_WARF_GLC_GLCAASE: R-6-Hydroxywarfarin Glucuronate beta-glucuronidase | R-6-Hydroxywarfarin Glucuronate + H2O => R-6-Hydroxywarfarin + D-glucuronate + 2 H+ | cytosol | - | 1154868.3.1558_56.peg | -
R_7OH_WARF_GLC_GLCAASE: R-7-Hydroxy Warfarin Glucuronate beta-glucuronidase | R-7-Hydroxy Warfarin Glucuronate + H2O => R-7-Hydroxywarfarin + D-glucuronate + 2 H+ | cytosol | - | 1154868.3.1558_56.peg | -
R_8OH_WARF_GLC_GLCAASE: R-8-Hydroxywarfarin Glucuronate beta-glucuronidase | R-8-Hydroxywarfarin Glucuronate + H2O => R-8-Hydroxywarfarin + D-glucuronate + 2 H+ | cytosol | - | 1154868.3.1558_56.peg | -
SCH_488128_GLCAASE: SCH 488128 beta-glucuronidase | H2O + SCH 488128 => Ezetimibe + D-glucuronate | cytosol | - | 1154868.3.1558_56.peg | -
SCH_57871_GLC_GLCAASE: SCH 57871 Glucuronide beta-glucuronidase | H2O + SCH 57871 Glucuronide => D-glucuronate + SCH 57871 | cytosol | - | 1154868.3.1558_56.peg | -
SFND_1689_GLC_GLCAASE: Nw 1689 Acyl Glucuronide beta-glucuronidase | H2O + Nw 1689 Acyl Glucuronide => D-glucuronate + H+ + Nw 1689 (N-Dealkylated Safinamide) | cytosol | - | 1154868.3.1558_56.peg | -
SFTZ_GLC_GLCAASE: Sulfathiazole Glucuronide beta-glucuronidase | H2O + Sulfathiazole Glucuronide => D-glucuronate + Sulfathiazole | cytosol | - | 1154868.3.1558_56.peg | -
SIMVGLUC_GLCAASE: simvastatin-acyl-glucuronide beta-glucuronidase | H2O + simvastatin-acyl-glucuronide => D-glucuronate + H+ + simvastatin dihydroxy acid form | cytosol | - | 1154868.3.1558_56.peg | -
SMAP_GLC_GLCAASE: 2-Sulfamoylacetylphenol Glucuronide beta-glucuronidase | H2O + 2-Sulfamoylacetylphenol Glucuronide => D-glucuronate + H+ + 2-Sulfamoylacetylphenol | cytosol | - | 1154868.3.1558_56.peg | -
SN38G_GLCAASE: SN38 glucuronide beta-glucuronidase | H2O + SN38 glucuronide => D-glucuronate + H+ + SN-38 | cytosol | - | 1154868.3.1558_56.peg | -
SPZ_GLC_GLCAASE: Sulfinpyrazone Glucuronide beta-glucuronidase | H2O + Sulfinpyrazone Glucuronide => D-glucuronate + Sulfinpyrazone | cytosol | - | 1154868.3.1558_56.peg | -
SPZ_SFN_GLC_GLCAASE: Sulfinpyrazone Sulfone Glucuronide beta-glucuronidase | H2O + Sulfinpyrazone Sulfone Glucuronide => D-glucuronate + Sulfinpyrazone Sulfone | cytosol | - | 1154868.3.1558_56.peg | -
STG_M3_GLCAASE: Sitagliptin M3 (Ether Glucuronide Conjugate Of A Hydroxylated Derivative) beta-glucuronidase | H2O + Sitagliptin M3 (Ether Glucuronide Conjugate Of A Hydroxylated Derivative) => D-glucuronate + Sitagliptin | cytosol | - | 1154868.3.1558_56.peg | -
STG_M4_GLCAASE: Sitagliptin M4 (N-Carbomyl Glucuronide Conjugate) beta-glucuronidase | H2O + H+ + Sitagliptin M4 (N-Carbomyl Glucuronide Conjugate) => CO2 + D-glucuronate + Sitagliptin | cytosol | - | 1154868.3.1558_56.peg | -
S_4OH_WARF_GLC_GLCAASE: S-4-Hydroxywarfarin Glucuronate beta-glucuronidase | S-4-Hydroxywarfarin Glucuronate + H2O => S-4-Hydroxywarfarin + D-glucuronate + 2 H+ | cytosol | - | 1154868.3.1558_56.peg | -
S_6OH_WARF_GLC_GLCAASE: S-6-Hydroxywarfarin Glucuronate beta-glucuronidase | S-6-Hydroxywarfarin Glucuronate + H2O => S-6-Hydroxywarfarin + D-glucuronate + 2 H+ | cytosol | - | 1154868.3.1558_56.peg | -
TAT_GLCAASE: N-(2-Methyl-3-Chlorophenyl)-Anthranilic Acid beta-glucuronidase | H2O + N-(2-Methyl-3-Chlorophenyl)-Anthranilic Acid => D-glucuronate + H+ + Tolfenamic Acid | cytosol | - | 1154868.3.1558_56.peg | -
TGZ_GLC_GLCAASE: Troglitazone Glucuronide beta-glucuronidase | H2O + Troglitazone Glucuronide => D-glucuronate + Troglitazone | cytosol | - | 1154868.3.1558_56.peg | -
TLF_A_M1_GLCAASE: N-(2-Hydroxymethyl-3-Chlorophenyl)-Anthranilic Acid beta-glucuronidase | H2O + N-(2-Hydroxymethyl-3-Chlorophenyl)-Anthranilic Acid => D-glucuronate + H+ + Tolfenamic Acid 2 | cytosol | - | 1154868.3.1558_56.peg | -
TLF_A_M2_GLCAASE: N-(2-Hydroxymethyl-3-Chloro-4-Hydroxyphenyl)-Anthranilic Acid beta-glucuronidase | H2O + N-(2-Hydroxymethyl-3-Chloro-4-Hydroxyphenyl)-Anthranilic Acid => D-glucuronate + H+ + Tolfenamic Acid 2A | cytosol | - | 1154868.3.1558_56.peg | -
TLF_A_M3_GLCAASE: N-(2-Formyl-3-Chlorophenyl) Anthranilic Acid beta-glucuronidase | H2O + N-(2-Formyl-3-Chlorophenyl) Anthranilic Acid => D-glucuronate + H+ + Tolfenamic Acid 3 | cytosol | - | 1154868.3.1558_56.peg | -
TLF_A_M4A_GLCAASE: Tolfenamic Acid M4A beta-glucuronidase | H2O + Tolfenamic Acid M4A => D-glucuronate + H+ + Tolfenamic Acid 1A | cytosol | - | 1154868.3.1558_56.peg | -
TLF_A_M4_GLCAASE: N-(2-Methyl-3- Chloro-4-Hydroxyphenyl)-Anthranilic Acid beta-glucuronidase | H2O + N-(2-Methyl-3- Chloro-4-Hydroxyphenyl)-Anthranilic Acid => D-glucuronate + H+ + Tolfenamic Acid 1A | cytosol | - | 1154868.3.1558_56.peg | -
TLF_A_M5A_GLCAASE: Tolfenamic Acid M5A beta-glucuronidase | H2O + Tolfenamic Acid M5A => D-glucuronate + Tolfenamic Acid 1B | cytosol | - | 1154868.3.1558_56.peg | -
TLF_A_M5B_GLCAASE: Tolfenamic Acid M5B beta-glucuronidase | H2O + Tolfenamic Acid M5B => D-glucuronate + N-(2-Methyl-3-Chloro-5-Hydroxyphenyl)-Anthranilic Acid | cytosol | - | 1154868.3.1558_56.peg | -
TLF_A_M5_GLCAASE: N-(2-Methyl-3-Chloro-5-Hydroxyphenyl)-Anthranilic Acid beta-glucuronidase | H2O + N-(2-Methyl-3-Chloro-5-Hydroxyphenyl)-Anthranilic Acid => D-glucuronate + H+ + Tolfenamic Acid 1B | cytosol | - | 1154868.3.1558_56.peg | -
TLF_A_M6_GLCAASE: N-(2-Carboxy-3-Chlorophenyl)-Anthranilic Acid beta-glucuronidase | H2O + N-(2-Carboxy-3-Chlorophenyl)-Anthranilic Acid => D-glucuronate + H+ + Tolfenamic Acid 4 | cytosol | - | 1154868.3.1558_56.peg | -
TLF_A_M9_GLCAASE: N-(2-Methyl-3-Chloro-4-Metoxyphenyl)-Anthranilic Acid beta-glucuronidase | H2O + N-(2-Methyl-3-Chloro-4-Metoxyphenyl)-Anthranilic Acid => D-glucuronate + H+ + Tolfenamic Acid 1X | cytosol | - | 1154868.3.1558_56.peg | -
TLMS_GLC_GLCAASE: Telmisartan Glucuronide beta-glucuronidase | H2O + Telmisartan Glucuronide => D-glucuronate + H+ + Telmisartan | cytosol | - | 1154868.3.1558_56.peg | -
TOLCP_AC_GLC_GLCAASE: Tolcapone N-Acetyl Amino Glucuronide beta-glucuronidase | H2O + Tolcapone N-Acetyl Amino Glucuronide => D-glucuronate + Tolcapone N-Acetyl Amino Metabolite | cytosol | - | 1154868.3.1558_56.peg | -
TOLCP_AM_GLC_GLCAASE: Tolcapone Amine Glucuronide beta-glucuronidase | H2O + Tolcapone Amine Glucuronide => D-glucuronate + Tolcapone Amine Derivative | cytosol | - | 1154868.3.1558_56.peg | -
TOLCP_GLC_GLCAASE: Tolcapone 3-Beta-D-Glucuronide beta-glucuronidase | H2O + Tolcapone 3-Beta-D-Glucuronide => D-glucuronate + Tolcapone | cytosol | - | 1154868.3.1558_56.peg | -
TPNO_1GLC_4G_GLCAASE: Tempol 1-O-Glucuronide And 4-O-Glucoside beta-glucuronidase | H2O + Tempol 1-O-Glucuronide And 4-O-Glucoside => D-glucuronate + H+ + Tempol 4-O-Glucoside | cytosol | - | 1154868.3.1558_56.peg | -
TPNO_4GLC_GLCAASE: Tempol 4-O-Glucuronide beta-glucuronidase | H2O + Tempol 4-O-Glucuronide => D-glucuronate + H+ + Tempol Hydroxylamine | cytosol | - | 1154868.3.1558_56.peg | -
TSACMGLUC_GLCAASE: thiomethyl-sulphoxide-acetaminophen-glucuronide beta-glucuronidase | H2O + thiomethyl-sulphoxide-acetaminophen-glucuronide => D-glucuronate + thiomethyl-sulphoxide-conjugate-acetaminophen | cytosol | - | 1154868.3.1558_56.peg | -
ELTR_M3_GLCAASE: Eltrombopag M3 (Glucuronide Conjugate) beta-glucuronidase | 2 S-Adenosyl-L-homocysteine + Eltrombopag M3 (Glucuronide Conjugate) + 4 H+ + 2 NADH => 2 S-Adenosyl-L-methionine + D-glucuronate + 2 NAD+ + Sb-611855 (Intermediate Of M3) | cytosol | - | 1154868.3.1558_56.peg | -
GLC3MEACP_GLCAASE: glucuronide-conjugate of 3-methoxy-acetaminophen beta-glucuronidase | S-Adenosyl-L-methionine + glucuronide-conjugate of 3-methoxy-acetaminophen + H2O => 3-methoxy-acetaminophen + S-Adenosyl-L-homocysteine + D-glucuronate + H+ | cytosol | - | 1154868.3.1558_56.peg | -